Starch and sucrose metabolism in Listeria grayi DSM 20601
Subsystem of Listeria_grayi_DSM_20601 (opencobra/cobratoolbox), a genome-scale metabolic model of Listeria grayi DSM 20601. It holds 18 reactions and 15 genes.

1. alpha-amylase, extracellular (strch1 -> strch2)
   8 Water + starch, structure 1 (1,6-{7[1,4-Glc], 4[1,4-Glc]}) => 8 D-glucose + starch, structure 2 (1,6-{2[1,4-Glc], [1,4-Glc]})  (extracellular space)

2. oligo-1,6-glucosidase (strch2 ->strch3), extracellular
   Water + starch, structure 2 (1,6-{2[1,4-Glc], [1,4-Glc]}) => D-glucose + Maltose  (extracellular space)

3. 1,4-beta-D-Glucan glucohydrolase, EC 3.2.1.21, 3.2.1.74
   Water + cellobiose => 2 D-glucose  (cytosol)
   Genes: (525367.9.peg.1165 and 525367.9.peg.1169) or 525367.9.peg.1177 or 525367.9.peg.1369 or 525367.9.peg.1408 or 525367.9.peg.1502 or 525367.9.peg.1909 or 525367.9.peg.1956 or 525367.9.peg.2428

4. beta-glucosidase (methyl-alpha-D-glucoside)
   Water + alpha-Methyl-D-glucoside <=> D-glucose + methanol  (cytosol)
   Genes: (525367.9.peg.1165 and 525367.9.peg.1169) or 525367.9.peg.1177 or 525367.9.peg.1369 or 525367.9.peg.1408 or 525367.9.peg.1502 or 525367.9.peg.1909 or 525367.9.peg.1956 or 525367.9.peg.2428

5. beta-glucosidase
   Water + beta-Methylglucoside <=> D-glucose + methanol  (cytosol)
   Genes: (525367.9.peg.1165 and 525367.9.peg.1169) or 525367.9.peg.1177 or 525367.9.peg.1369 or 525367.9.peg.1408 or 525367.9.peg.1502 or 525367.9.peg.1909 or 525367.9.peg.1956 or 525367.9.peg.2428

6. Maltose phosphorylase
   hydrogenphosphate + Maltose <=> D-glucose + beta D-Glucose 1-phosphate  (cytosol)
   Genes: 525367.9.peg.1250

7. alpha,alpha-Trehalose:orthophosphate beta-D-glucosyltransferase
   hydrogenphosphate + Trehalose <=> D-glucose + beta D-Glucose 1-phosphate  (cytosol)
   Genes: 525367.9.peg.1250

8. 1,4-beta-D-Glucan glucohydrolase, reversible
   Water + cellobiose <=> 2 beta D-glucose  (cytosol)
   Genes: (525367.9.peg.1165 and 525367.9.peg.1169) or 525367.9.peg.1177 or 525367.9.peg.1369 or 525367.9.peg.1408 or 525367.9.peg.1502 or 525367.9.peg.1909 or 525367.9.peg.1956 or 525367.9.peg.2428

9. Maltodextrin glucosidase (dextrin)
   5 Water + Dextrin => 6 D-glucose  (cytosol)
   Genes: 525367.9.peg.1244 or 525367.9.peg.1251

10. Isomaltose 6-alpha-D-glucanohydrolase
   Water + Isomaltose, Brachiose => 2 D-glucose  (cytosol)
   Genes: 525367.9.peg.1244 or 525367.9.peg.1251

11. Maltodextrin glucosidase (maltoheptaose), EC 3.2.1.20
   Water + maltoheptaose => D-glucose + Maltohexaose  (cytosol)
   Genes: 525367.9.peg.1244 or 525367.9.peg.1251

12. Maltodextrin glucosidase (maltohexaose), EC 3.2.1.20
   Water + Maltohexaose => D-glucose + maltopentaose  (cytosol)
   Genes: 525367.9.peg.1244 or 525367.9.peg.1251

13. Maltodextrin glucosidase (maltopentaose), EC 3.2.1.20, 3.2.1.74
   Water + maltopentaose => D-glucose + Maltotetraose  (cytosol)
   Genes: 525367.9.peg.1244 or 525367.9.peg.1251

14. Maltodextrin glucosidase (maltotetraose)
   Water + Maltotetraose => D-glucose + maltotriose  (cytosol)
   Genes: 525367.9.peg.1244 or 525367.9.peg.1251

15. Maltodextrin glucosidase (maltotriose), EC 3.2.1.20
   Water + maltotriose => D-glucose + Maltose  (cytosol)
   Genes: 525367.9.peg.1244 or 525367.9.peg.1251

16. alpha-glucosidase, EC 3.2.1.20
   Water + Maltose => 2 D-glucose  (cytosol)
   Genes: 525367.9.peg.1244 or 525367.9.peg.1251 or 525367.9.peg.1654

17. maltose O-acetyltransferase, EC 2.3.1.79
   Acetyl-CoA + Maltose <=> Coenzyme A + Acetyl-maltose  (cytosol)
   Genes: 525367.9.peg.799

18. trehalose 6-phosphate:phosphate b-D-glucosyltransferase
   hydrogenphosphate + alpha,alpha-Trehalose 6-phosphate <=> D-Glucose 6-phosphate + D-Glucose 1-phosphate  (cytosol)
   Genes: 525367.9.peg.1220

Genes: 525367.9.peg.1165, 525367.9.peg.1169, 525367.9.peg.1177, 525367.9.peg.1369, 525367.9.peg.1408, 525367.9.peg.1502, 525367.9.peg.1909, 525367.9.peg.1956, 525367.9.peg.2428, 525367.9.peg.1244, 525367.9.peg.1251, 525367.9.peg.1654, 525367.9.peg.799, 525367.9.peg.1250, 525367.9.peg.1220